AGORA2 Salmonella enterica subsp enterica serovar Enteritidis str CVM 69 4941: Galactose metabolism
Organism: Salmonella enterica subsp enterica serovar Enteritidis str CVM 69 4941
9 reactions and 10 genes.

reaction | equation | compartment | EC | gene rule | PMID
galactonate dehydratase | D-Galactonate => 2-Dehydro-3-deoxy-D-galactonate + Water | cytosol | 4.2.1.6 | SEEE4941_RS24185 | -
2-dehydro-3-deoxygalactonokinase | 2-Dehydro-3-deoxy-D-galactonate + ATP => 2-Dehydro-3-deoxy-D-galactonate 6-phosphate + ADP + proton | cytosol | 2.7.1.58 | SEEE4941_RS24195 | -
2-dehydro-3-deoxy-6-phosphogalactonate aldolase | 2-Dehydro-3-deoxy-D-galactonate 6-phosphate <=> Glyceraldehyde 3-phosphate + Pyruvate | cytosol | 4.1.2.21 | SEEE4941_RS24190 | -
Galactokinase | ATP + D-Galactose => ADP + D-galactopyranose 1-phosphate + proton | cytosol | 2.7.1.6 | SEEE4941_RS24875 | -
Galactose-1-Phosphate Uridylyltransferase | D-galactopyranose 1-phosphate + proton + UTP <=> Diphosphate + UDP-D-galactose(2-) | cytosol | 2.7.7.10, 2.7.7.64 | SEEE4941_RS24870 | -
UDPglucose 4-Epimerase | UDPglucose <=> UDP-D-galactose(2-) | cytosol | 5.1.3.2 | SEEE4941_RS34100 or SEEE4941_RS24865 | -
UDPglucose-Hexose-1-Phosphate Uridylyltransferase | D-galactopyranose 1-phosphate + UDPglucose <=> D-Glucose 1-phosphate + UDP-D-galactose(2-) | cytosol | 2.7.7.12 | - | -
UTP-Glucose-1-Phosphate Uridylyltransferase | D-Glucose 1-phosphate + proton + UTP <=> Diphosphate + UDPglucose | cytosol | 2.7.7.9 | SEEE4941_RS40350 or SEEE4941_RS34145 | -
Galactitol-1-phosphate dehydrogenase | Galactitol 1-phosphate + Nicotinamide adenine dinucleotide <=> proton + Nicotinamide adenine dinucleotide - reduced + D-Tagatose 6-phosphate | cytosol | 1.1.1.251 | SEEE4941_RS40840 | -